Ubiquinone and other terpenoid-quinone biosynthesis in Clostridium sp. SN20
Subsystem of 1776383.0 (lanl/friendlyNets), a genome-scale metabolic model of Clostridium sp. SN20. It holds 11 reactions and 8 genes.
The model file names no subsystems; reactions are grouped by the subsystem or pathway that their identifiers have in BiGG, VMH, KEGG or MetaCyc, so a group may be only a fragment of its pathway.

1. L-Tyrosine:2-oxoglutarate aminotransferase, EC 2.6.1.1, 2.6.1.5, 2.6.1.57
   2-Oxoglutarate + L-Tyrosine <-> L-Glutamate + p-hydroxyphenylpyruvate  (cytosol)
   Genes: WP_268062936.1 or WP_268059665.1 or WP_268059665.1 or WP_268059888.1 or WP_268060655.1 or WP_268059665.1 or WP_268061014.1 or WP_268062962.1 or WP_268061889.1 or WP_268062673.1

2. chorismate pyruvate-lyase (4-hydroxybenzoate-forming), EC 4.1.3.40
   Chorismate -> 4-Hydroxybenzoate + Pyruvate  (cytosol)

3. all-trans-octaprenyl-diphosphate:4-hydroxybenzoate 3-octaprenyltransferase, EC 2.5.1.-, 2.5.1.39
   4-Hydroxybenzoate + Farnesylfarnesylgeraniol -> 3-Octaprenyl-4-hydroxybenzoate + PPi + H+  (cytosol)

4. Chorismate hydroxymutase, EC 5.4.4.2, 5.4.99.6
   Chorismate -> Isochorismate  (cytosol)

5. 2-succinyl-5-enolpyruvyl-6-hydroxy-3-cyclohexene-1-carboxylate synthase, EC 2.2.1.9
   Isochorismate + 2-Oxoglutarate + H+ -> CO2 + 2-Succinyl-5-enolpyruvyl-6-hydroxy-3-cyclohexene-1-carboxylate  (cytosol)

6. 2-succinyl-6-hydroxy-2,4-cyclohexadiene-1-carboxylate synthase, EC 4.2.99.20
   2-Succinyl-5-enolpyruvyl-6-hydroxy-3-cyclohexene-1-carboxylate -> SHCHC + Pyruvate  (cytosol)

7. (1R,6R)-6-hydroxy-2-succinylcyclohexa-2,4-diene-1-carboxylate hydrolyase (2-succinylbenzoate-forming), EC 4.2.1.113
   SHCHC -> H2O + Succinylbenzoate  (cytosol)

8. O-Succinylbenzoate:CoA ligase (AMP-forming), EC 6.2.1.26
   Succinylbenzoate + ATP + CoA -> PPi + AMP + H+ + Succinylbenzoyl-CoA  (cytosol)

9. rxn03396, EC 1.14.13.-
   2-Octaprenyl-6-methoxyphenol + NADPH + O2 -> H2O + NADP + H+ + 2-Octaprenyl-6-methoxy-1,4-benzoquinone  (cytosol)

10. rxn03397_c0, EC 2.1.1.201
   2-Octaprenyl-6-methoxy-1,4-benzoquinone + S-Adenosyl-L-methionine -> 2-Octaprenyl-3-methyl-6-methoxy-1,4-benzoquinone + S-Adenosyl-homocysteine + H+  (cytosol)

11. 2-Octaprenyl-3-methyl-6-methoxy-1,4-benzoquinone ,NADPH2:oxygen oxidoreductase, EC 1.14.13.-
   NADPH + O2 + H+ + 2-Octaprenyl-3-methyl-6-methoxy-1,4-benzoquinone -> 2-Octaprenyl-3-methyl-5-hydroxy-6-methoxy-1,4-benzoquinone + H2O + NADP  (cytosol)

Genes: WP_268062936.1, WP_268059665.1, WP_268059888.1, WP_268060655.1, WP_268061014.1, WP_268062962.1, WP_268061889.1, WP_268062673.1